L-ornithine biosynthesis I in an organism or community that the file does not name
Subsystem of bin_018 (David-Lee86/min-com-choc), a genome-scale metabolic model of an organism or community that the file does not name. It holds 5 reactions and 9 genes.

- N-acetyl-L-ornithine + H2O -> L-ornithine + acetate in the cytosol. N2-Acetyl-L-ornithine amidohydrolase, encoded by bin_018_contig141_3911_4201_-.
- N-acetyl-L-ornithine + 2-oxoglutarate <-> L-glutamate + N-acetyl-L-glutamate 5-semialdehyde in the cytosol. N2-Acetyl-L-ornithine:2-oxoglutarate aminotransferase, encoded by (bin_018_contig152_60736_61236_+) or (bin_018_contig152_59917_60141_+) or (bin_018_contig152_60507_60782_+) or (bin_018_contig152_60161_60343_+) or (bin_018_contig187_680_1090_+) or (bin_018_contig187_1283_1885_+).
- L-glutamate + acetyl-CoA -> H+ + N-acetyl-L-glutamate + CoA in the cytosol. Acetyl-CoA:L-glutamate N-acetyltransferase, no gene assigned.
- N-acetyl-L-glutamate + ATP -> N-acetylglutamyl-phosphate + ADP in the cytosol. ATP:N-acetyl-L-glutamate 5-phosphotransferase, encoded by bin_018_contig168_4123_5058_+.
- H+ + N-acetylglutamyl-phosphate + NADPH -> N-acetyl-L-glutamate 5-semialdehyde + NADP+ + phosphate in the cytosol. N-Acetyl-L-glutamate-5-semialdehyde:NADP+ 5-oxidoreductase, encoded by bin_018_contig110_6760_7524_-.